Model Exported from COBRA Toolbox (emilpaulitz/PCM): Water-water cycle (part 17 of 43)
Organism: an organism or community that the file does not name
1219 reactions and 68 genes.

635. photosystem II (PSII_h_EXP_164), EC 1.10.3.9
   2 H2O, water [chloroplast] + 4 H+, proton [chloroplast] + 4 Photon [chloroplast] + 2 Plastoquinone-9 [chloroplast] + 0.00586738 prot_G00210 [chloroplast] + 0.00847227 prot_G00221 [chloroplast] + 0.0043989 prot_G00256 [chloroplast] + 0.00851752 prot_G00338 [chloroplast] + 0.00354605 prot_G00504 [chloroplast] + 0.00411388 prot_G00621 [chloroplast] + 0.00334461 prot_G00713 [chloroplast] + 0.00747528 prot_G01071 [chloroplast] + 0.0106338 prot_G01526 [chloroplast] + 0.0170967 prot_G01548 [chloroplast] + 0.0263364 prot_G01553 [chloroplast] + 0.0118793 prot_G01573 [chloroplast] + 0.00330264 prot_G01630 [chloroplast] + 0.0112498 prot_G01666 [chloroplast] + 0.0033811 prot_G01706 [chloroplast] + 0.00150243 prot_P56781 [chloroplast] + 0.0025454 prot_P56782 [chloroplast] + 0.00239724 prot_P56790 [chloroplast] + 0.00163125 prot_P60129 [chloroplast] + 0.00139477 prot_P61839 [chloroplast] + 0.00161446 prot_P62095 [chloroplast] + 0.00152104 prot_P62100 [chloroplast] + 0.00138054 prot_P62109 [chloroplast] + 0.00172321 prot_P62113 [chloroplast] => O2, oxygen [chloroplast] + 4 H+, proton [thylakoidLumen] + 2 Plastoquinol-9 [chloroplast]
   Genes: ATIshikawa_CG10200 and ATIshikawa_CG10250 and ATIshikawa_CG10790 and ATIshikawa_CG11170 and ATIshikawa_CG11350 and ATIshikawa_CG11460 and ATIshikawa_1G15610 and ATIshikawa_1G42930 and ATIshikawa_1G60460 and ATIshikawa_1G71010 and ATIshikawa_2G14360 and ATIshikawa_2G29790 and ATIshikawa_3G30240 and ATIshikawa_4G14180 and ATIshikawa_5G64990 and AtCg00070 and AtCg00080 and AtCg00220 and AtCg00300 and AtCg00550 and AtCg00560 and AtCg00570 and AtCg00690 and AtCg00700

636. photosystem II (PSII_h_EXP_165), EC 1.10.3.9
   2 H2O, water [chloroplast] + 4 H+, proton [chloroplast] + 4 Photon [chloroplast] + 2 Plastoquinone-9 [chloroplast] + 0.00586738 prot_G00210 [chloroplast] + 0.00847227 prot_G00221 [chloroplast] + 0.0043989 prot_G00256 [chloroplast] + 0.00851752 prot_G00338 [chloroplast] + 0.00354605 prot_G00504 [chloroplast] + 0.00411388 prot_G00621 [chloroplast] + 0.00334461 prot_G00713 [chloroplast] + 0.00747528 prot_G01071 [chloroplast] + 0.0106338 prot_G01526 [chloroplast] + 0.0263364 prot_G01553 [chloroplast] + 0.0033811 prot_G01571 [chloroplast] + 0.0118793 prot_G01573 [chloroplast] + 0.00330264 prot_G01630 [chloroplast] + 0.0170967 prot_G01661 [chloroplast] + 0.0112498 prot_G01666 [chloroplast] + 0.00150243 prot_P56781 [chloroplast] + 0.0025454 prot_P56782 [chloroplast] + 0.00239724 prot_P56790 [chloroplast] + 0.00163125 prot_P60129 [chloroplast] + 0.00139477 prot_P61839 [chloroplast] + 0.00161446 prot_P62095 [chloroplast] + 0.00152104 prot_P62100 [chloroplast] + 0.00138054 prot_P62109 [chloroplast] + 0.00172321 prot_P62113 [chloroplast] => O2, oxygen [chloroplast] + 4 H+, proton [thylakoidLumen] + 2 Plastoquinol-9 [chloroplast]
   Genes: ATIshikawa_CG10200 and ATIshikawa_CG10250 and ATIshikawa_CG10790 and ATIshikawa_CG11170 and ATIshikawa_CG11340 and ATIshikawa_CG11470 and ATIshikawa_1G15610 and ATIshikawa_1G42930 and ATIshikawa_1G60460 and ATIshikawa_1G71010 and ATIshikawa_2G14360 and ATIshikawa_2G29790 and ATIshikawa_3G30240 and ATIshikawa_4G14180 and ATIshikawa_5G64990 and AtCg00070 and AtCg00080 and AtCg00220 and AtCg00300 and AtCg00550 and AtCg00560 and AtCg00570 and AtCg00690 and AtCg00700

637. photosystem II (PSII_h_EXP_166), EC 1.10.3.9
   2 H2O, water [chloroplast] + 4 H+, proton [chloroplast] + 4 Photon [chloroplast] + 2 Plastoquinone-9 [chloroplast] + 0.00586738 prot_G00210 [chloroplast] + 0.00847227 prot_G00221 [chloroplast] + 0.0043989 prot_G00256 [chloroplast] + 0.00851752 prot_G00338 [chloroplast] + 0.00354605 prot_G00504 [chloroplast] + 0.00411388 prot_G00621 [chloroplast] + 0.00334461 prot_G00713 [chloroplast] + 0.00747528 prot_G01071 [chloroplast] + 0.0106338 prot_G01526 [chloroplast] + 0.0170967 prot_G01548 [chloroplast] + 0.0033811 prot_G01571 [chloroplast] + 0.0118793 prot_G01573 [chloroplast] + 0.00330264 prot_G01630 [chloroplast] + 0.0254697 prot_G01643 [chloroplast] + 0.0112498 prot_G01666 [chloroplast] + 0.00150243 prot_P56781 [chloroplast] + 0.0025454 prot_P56782 [chloroplast] + 0.00239724 prot_P56790 [chloroplast] + 0.00163125 prot_P60129 [chloroplast] + 0.00139477 prot_P61839 [chloroplast] + 0.00161446 prot_P62095 [chloroplast] + 0.00152104 prot_P62100 [chloroplast] + 0.00138054 prot_P62109 [chloroplast] + 0.00172321 prot_P62113 [chloroplast] => O2, oxygen [chloroplast] + 4 H+, proton [thylakoidLumen] + 2 Plastoquinol-9 [chloroplast]
   Genes: ATIshikawa_CG10200 and ATIshikawa_CG10250 and ATIshikawa_CG10640 and ATIshikawa_CG11170 and ATIshikawa_CG11460 and ATIshikawa_CG11470 and ATIshikawa_1G15610 and ATIshikawa_1G42930 and ATIshikawa_1G60460 and ATIshikawa_1G71010 and ATIshikawa_2G14360 and ATIshikawa_2G29790 and ATIshikawa_3G30240 and ATIshikawa_4G14180 and ATIshikawa_5G64990 and AtCg00070 and AtCg00080 and AtCg00220 and AtCg00300 and AtCg00550 and AtCg00560 and AtCg00570 and AtCg00690 and AtCg00700

638. photosystem II (PSII_h_EXP_167), EC 1.10.3.9
   2 H2O, water [chloroplast] + 4 H+, proton [chloroplast] + 4 Photon [chloroplast] + 2 Plastoquinone-9 [chloroplast] + 0.00586738 prot_G00210 [chloroplast] + 0.00847227 prot_G00221 [chloroplast] + 0.0043989 prot_G00256 [chloroplast] + 0.00851752 prot_G00338 [chloroplast] + 0.00354605 prot_G00504 [chloroplast] + 0.00411388 prot_G00621 [chloroplast] + 0.00334461 prot_G00713 [chloroplast] + 0.00747528 prot_G01071 [chloroplast] + 0.0106338 prot_G01526 [chloroplast] + 0.0170967 prot_G01548 [chloroplast] + 0.0263364 prot_G01553 [chloroplast] + 0.00330264 prot_G01630 [chloroplast] + 0.0112498 prot_G01666 [chloroplast] + 0.0118793 prot_G01703 [chloroplast] + 0.0033811 prot_G01706 [chloroplast] + 0.00150243 prot_P56781 [chloroplast] + 0.0025454 prot_P56782 [chloroplast] + 0.00239724 prot_P56790 [chloroplast] + 0.00163125 prot_P60129 [chloroplast] + 0.00139477 prot_P61839 [chloroplast] + 0.00161446 prot_P62095 [chloroplast] + 0.00152104 prot_P62100 [chloroplast] + 0.00138054 prot_P62109 [chloroplast] + 0.00172321 prot_P62113 [chloroplast] => O2, oxygen [chloroplast] + 4 H+, proton [thylakoidLumen] + 2 Plastoquinol-9 [chloroplast]
   Genes: ATIshikawa_CG10140 and ATIshikawa_CG10200 and ATIshikawa_CG10790 and ATIshikawa_CG11170 and ATIshikawa_CG11350 and ATIshikawa_CG11460 and ATIshikawa_1G15610 and ATIshikawa_1G42930 and ATIshikawa_1G60460 and ATIshikawa_1G71010 and ATIshikawa_2G14360 and ATIshikawa_2G29790 and ATIshikawa_3G30240 and ATIshikawa_4G14180 and ATIshikawa_5G64990 and AtCg00070 and AtCg00080 and AtCg00220 and AtCg00300 and AtCg00550 and AtCg00560 and AtCg00570 and AtCg00690 and AtCg00700

639. photosystem II (PSII_h_EXP_168), EC 1.10.3.9
   2 H2O, water [chloroplast] + 4 H+, proton [chloroplast] + 4 Photon [chloroplast] + 2 Plastoquinone-9 [chloroplast] + 0.00586738 prot_G00210 [chloroplast] + 0.00847227 prot_G00221 [chloroplast] + 0.0043989 prot_G00256 [chloroplast] + 0.00851752 prot_G00338 [chloroplast] + 0.00354605 prot_G00504 [chloroplast] + 0.00411388 prot_G00621 [chloroplast] + 0.00334461 prot_G00713 [chloroplast] + 0.00747528 prot_G01071 [chloroplast] + 0.0106338 prot_G01526 [chloroplast] + 0.0263364 prot_G01553 [chloroplast] + 0.0033811 prot_G01571 [chloroplast] + 0.00330264 prot_G01630 [chloroplast] + 0.0170967 prot_G01661 [chloroplast] + 0.0112498 prot_G01666 [chloroplast] + 0.0118793 prot_G01703 [chloroplast] + 0.00150243 prot_P56781 [chloroplast] + 0.0025454 prot_P56782 [chloroplast] + 0.00239724 prot_P56790 [chloroplast] + 0.00163125 prot_P60129 [chloroplast] + 0.00139477 prot_P61839 [chloroplast] + 0.00161446 prot_P62095 [chloroplast] + 0.00152104 prot_P62100 [chloroplast] + 0.00138054 prot_P62109 [chloroplast] + 0.00172321 prot_P62113 [chloroplast] => O2, oxygen [chloroplast] + 4 H+, proton [thylakoidLumen] + 2 Plastoquinol-9 [chloroplast]
   Genes: ATIshikawa_CG10140 and ATIshikawa_CG10200 and ATIshikawa_CG10790 and ATIshikawa_CG11170 and ATIshikawa_CG11340 and ATIshikawa_CG11470 and ATIshikawa_1G15610 and ATIshikawa_1G42930 and ATIshikawa_1G60460 and ATIshikawa_1G71010 and ATIshikawa_2G14360 and ATIshikawa_2G29790 and ATIshikawa_3G30240 and ATIshikawa_4G14180 and ATIshikawa_5G64990 and AtCg00070 and AtCg00080 and AtCg00220 and AtCg00300 and AtCg00550 and AtCg00560 and AtCg00570 and AtCg00690 and AtCg00700

640. photosystem II (PSII_h_EXP_169), EC 1.10.3.9
   2 H2O, water [chloroplast] + 4 H+, proton [chloroplast] + 4 Photon [chloroplast] + 2 Plastoquinone-9 [chloroplast] + 0.00586738 prot_G00210 [chloroplast] + 0.00847227 prot_G00221 [chloroplast] + 0.0043989 prot_G00256 [chloroplast] + 0.00851752 prot_G00338 [chloroplast] + 0.00354605 prot_G00504 [chloroplast] + 0.00411388 prot_G00621 [chloroplast] + 0.00334461 prot_G00713 [chloroplast] + 0.00747528 prot_G01071 [chloroplast] + 0.0106338 prot_G01526 [chloroplast] + 0.0263364 prot_G01553 [chloroplast] + 0.0118793 prot_G01573 [chloroplast] + 0.00330264 prot_G01630 [chloroplast] + 0.0170967 prot_G01661 [chloroplast] + 0.0112498 prot_G01666 [chloroplast] + 0.0033811 prot_G01706 [chloroplast] + 0.00150243 prot_P56781 [chloroplast] + 0.0025454 prot_P56782 [chloroplast] + 0.00239724 prot_P56790 [chloroplast] + 0.00163125 prot_P60129 [chloroplast] + 0.00139477 prot_P61839 [chloroplast] + 0.00161446 prot_P62095 [chloroplast] + 0.00152104 prot_P62100 [chloroplast] + 0.00138054 prot_P62109 [chloroplast] + 0.00172321 prot_P62113 [chloroplast] => O2, oxygen [chloroplast] + 4 H+, proton [thylakoidLumen] + 2 Plastoquinol-9 [chloroplast]
   Genes: ATIshikawa_CG10200 and ATIshikawa_CG10250 and ATIshikawa_CG10790 and ATIshikawa_CG11170 and ATIshikawa_CG11340 and ATIshikawa_CG11350 and ATIshikawa_1G15610 and ATIshikawa_1G42930 and ATIshikawa_1G60460 and ATIshikawa_1G71010 and ATIshikawa_2G14360 and ATIshikawa_2G29790 and ATIshikawa_3G30240 and ATIshikawa_4G14180 and ATIshikawa_5G64990 and AtCg00070 and AtCg00080 and AtCg00220 and AtCg00300 and AtCg00550 and AtCg00560 and AtCg00570 and AtCg00690 and AtCg00700

641. photosystem II (PSII_h_EXP_17), EC 1.10.3.9
   2 H2O, water [chloroplast] + 4 H+, proton [chloroplast] + 4 Photon [chloroplast] + 2 Plastoquinone-9 [chloroplast] + 0.00586738 prot_G00210 [chloroplast] + 0.00847227 prot_G00221 [chloroplast] + 0.0043989 prot_G00256 [chloroplast] + 0.00851752 prot_G00338 [chloroplast] + 0.00354605 prot_G00504 [chloroplast] + 0.00411388 prot_G00621 [chloroplast] + 0.00334461 prot_G00713 [chloroplast] + 0.00721216 prot_G01132 [chloroplast] + 0.0106338 prot_G01526 [chloroplast] + 0.0170967 prot_G01548 [chloroplast] + 0.0263364 prot_G01553 [chloroplast] + 0.0118793 prot_G01577 [chloroplast] + 0.00330264 prot_G01630 [chloroplast] + 0.0112498 prot_G01666 [chloroplast] + 0.0033811 prot_G01706 [chloroplast] + 0.00150243 prot_P56781 [chloroplast] + 0.0025454 prot_P56782 [chloroplast] + 0.00239724 prot_P56790 [chloroplast] + 0.00163125 prot_P60129 [chloroplast] + 0.00139477 prot_P61839 [chloroplast] + 0.00161446 prot_P62095 [chloroplast] + 0.00152104 prot_P62100 [chloroplast] + 0.00138054 prot_P62109 [chloroplast] + 0.00172321 prot_P62113 [chloroplast] => O2, oxygen [chloroplast] + 4 H+, proton [thylakoidLumen] + 2 Plastoquinol-9 [chloroplast]
   Genes: ATIshikawa_CG10010 and ATIshikawa_CG10200 and ATIshikawa_CG10790 and ATIshikawa_CG11170 and ATIshikawa_CG11350 and ATIshikawa_CG11460 and ATIshikawa_1G15610 and ATIshikawa_1G42930 and ATIshikawa_1G60460 and ATIshikawa_1G71010 and ATIshikawa_2G14360 and ATIshikawa_2G29790 and ATIshikawa_3G30240 and ATIshikawa_4G28850 and ATIshikawa_5G64990 and AtCg00070 and AtCg00080 and AtCg00220 and AtCg00300 and AtCg00550 and AtCg00560 and AtCg00570 and AtCg00690 and AtCg00700

642. photosystem II (PSII_h_EXP_170), EC 1.10.3.9
   2 H2O, water [chloroplast] + 4 H+, proton [chloroplast] + 4 Photon [chloroplast] + 2 Plastoquinone-9 [chloroplast] + 0.00586738 prot_G00210 [chloroplast] + 0.00847227 prot_G00221 [chloroplast] + 0.0043989 prot_G00256 [chloroplast] + 0.00851752 prot_G00338 [chloroplast] + 0.00354605 prot_G00504 [chloroplast] + 0.00411388 prot_G00621 [chloroplast] + 0.00334461 prot_G00713 [chloroplast] + 0.00747528 prot_G01071 [chloroplast] + 0.0106338 prot_G01526 [chloroplast] + 0.0170967 prot_G01548 [chloroplast] + 0.0263364 prot_G01553 [chloroplast] + 0.0033811 prot_G01571 [chloroplast] + 0.0118793 prot_G01577 [chloroplast] + 0.00330264 prot_G01630 [chloroplast] + 0.0112498 prot_G01666 [chloroplast] + 0.00150243 prot_P56781 [chloroplast] + 0.0025454 prot_P56782 [chloroplast] + 0.00239724 prot_P56790 [chloroplast] + 0.00163125 prot_P60129 [chloroplast] + 0.00139477 prot_P61839 [chloroplast] + 0.00161446 prot_P62095 [chloroplast] + 0.00152104 prot_P62100 [chloroplast] + 0.00138054 prot_P62109 [chloroplast] + 0.00172321 prot_P62113 [chloroplast] => O2, oxygen [chloroplast] + 4 H+, proton [thylakoidLumen] + 2 Plastoquinol-9 [chloroplast]
   Genes: ATIshikawa_CG10010 and ATIshikawa_CG10200 and ATIshikawa_CG10790 and ATIshikawa_CG11170 and ATIshikawa_CG11460 and ATIshikawa_CG11470 and ATIshikawa_1G15610 and ATIshikawa_1G42930 and ATIshikawa_1G60460 and ATIshikawa_1G71010 and ATIshikawa_2G14360 and ATIshikawa_2G29790 and ATIshikawa_3G30240 and ATIshikawa_4G14180 and ATIshikawa_5G64990 and AtCg00070 and AtCg00080 and AtCg00220 and AtCg00300 and AtCg00550 and AtCg00560 and AtCg00570 and AtCg00690 and AtCg00700

643. photosystem II (PSII_h_EXP_171), EC 1.10.3.9
   2 H2O, water [chloroplast] + 4 H+, proton [chloroplast] + 4 Photon [chloroplast] + 2 Plastoquinone-9 [chloroplast] + 0.00586738 prot_G00210 [chloroplast] + 0.00847227 prot_G00221 [chloroplast] + 0.0043989 prot_G00256 [chloroplast] + 0.00851752 prot_G00338 [chloroplast] + 0.00354605 prot_G00504 [chloroplast] + 0.00411388 prot_G00621 [chloroplast] + 0.00334461 prot_G00713 [chloroplast] + 0.00747528 prot_G01071 [chloroplast] + 0.0106338 prot_G01526 [chloroplast] + 0.0170967 prot_G01548 [chloroplast] + 0.0033811 prot_G01571 [chloroplast] + 0.00330264 prot_G01630 [chloroplast] + 0.0254697 prot_G01643 [chloroplast] + 0.0112498 prot_G01666 [chloroplast] + 0.0118793 prot_G01703 [chloroplast] + 0.00150243 prot_P56781 [chloroplast] + 0.0025454 prot_P56782 [chloroplast] + 0.00239724 prot_P56790 [chloroplast] + 0.00163125 prot_P60129 [chloroplast] + 0.00139477 prot_P61839 [chloroplast] + 0.00161446 prot_P62095 [chloroplast] + 0.00152104 prot_P62100 [chloroplast] + 0.00138054 prot_P62109 [chloroplast] + 0.00172321 prot_P62113 [chloroplast] => O2, oxygen [chloroplast] + 4 H+, proton [thylakoidLumen] + 2 Plastoquinol-9 [chloroplast]
   Genes: ATIshikawa_CG10140 and ATIshikawa_CG10200 and ATIshikawa_CG10640 and ATIshikawa_CG11170 and ATIshikawa_CG11460 and ATIshikawa_CG11470 and ATIshikawa_1G15610 and ATIshikawa_1G42930 and ATIshikawa_1G60460 and ATIshikawa_1G71010 and ATIshikawa_2G14360 and ATIshikawa_2G29790 and ATIshikawa_3G30240 and ATIshikawa_4G14180 and ATIshikawa_5G64990 and AtCg00070 and AtCg00080 and AtCg00220 and AtCg00300 and AtCg00550 and AtCg00560 and AtCg00570 and AtCg00690 and AtCg00700

644. photosystem II (PSII_h_EXP_172), EC 1.10.3.9
   2 H2O, water [chloroplast] + 4 H+, proton [chloroplast] + 4 Photon [chloroplast] + 2 Plastoquinone-9 [chloroplast] + 0.00586738 prot_G00210 [chloroplast] + 0.00847227 prot_G00221 [chloroplast] + 0.0043989 prot_G00256 [chloroplast] + 0.00851752 prot_G00338 [chloroplast] + 0.00354605 prot_G00504 [chloroplast] + 0.00411388 prot_G00621 [chloroplast] + 0.00334461 prot_G00713 [chloroplast] + 0.00747528 prot_G01071 [chloroplast] + 0.0106338 prot_G01526 [chloroplast] + 0.0170967 prot_G01548 [chloroplast] + 0.0118793 prot_G01573 [chloroplast] + 0.00330264 prot_G01630 [chloroplast] + 0.0254697 prot_G01643 [chloroplast] + 0.0112498 prot_G01666 [chloroplast] + 0.0033811 prot_G01706 [chloroplast] + 0.00150243 prot_P56781 [chloroplast] + 0.0025454 prot_P56782 [chloroplast] + 0.00239724 prot_P56790 [chloroplast] + 0.00163125 prot_P60129 [chloroplast] + 0.00139477 prot_P61839 [chloroplast] + 0.00161446 prot_P62095 [chloroplast] + 0.00152104 prot_P62100 [chloroplast] + 0.00138054 prot_P62109 [chloroplast] + 0.00172321 prot_P62113 [chloroplast] => O2, oxygen [chloroplast] + 4 H+, proton [thylakoidLumen] + 2 Plastoquinol-9 [chloroplast]
   Genes: ATIshikawa_CG10200 and ATIshikawa_CG10250 and ATIshikawa_CG10640 and ATIshikawa_CG11170 and ATIshikawa_CG11350 and ATIshikawa_CG11460 and ATIshikawa_1G15610 and ATIshikawa_1G42930 and ATIshikawa_1G60460 and ATIshikawa_1G71010 and ATIshikawa_2G14360 and ATIshikawa_2G29790 and ATIshikawa_3G30240 and ATIshikawa_4G14180 and ATIshikawa_5G64990 and AtCg00070 and AtCg00080 and AtCg00220 and AtCg00300 and AtCg00550 and AtCg00560 and AtCg00570 and AtCg00690 and AtCg00700

645. photosystem II (PSII_h_EXP_173), EC 1.10.3.9
   2 H2O, water [chloroplast] + 4 H+, proton [chloroplast] + 4 Photon [chloroplast] + 2 Plastoquinone-9 [chloroplast] + 0.00586738 prot_G00210 [chloroplast] + 0.00847227 prot_G00221 [chloroplast] + 0.0043989 prot_G00256 [chloroplast] + 0.00851752 prot_G00338 [chloroplast] + 0.00354605 prot_G00504 [chloroplast] + 0.00411388 prot_G00621 [chloroplast] + 0.00334461 prot_G00713 [chloroplast] + 0.00747528 prot_G01071 [chloroplast] + 0.0106338 prot_G01526 [chloroplast] + 0.0033811 prot_G01571 [chloroplast] + 0.0118793 prot_G01573 [chloroplast] + 0.00330264 prot_G01630 [chloroplast] + 0.0254697 prot_G01643 [chloroplast] + 0.0170967 prot_G01661 [chloroplast] + 0.0112498 prot_G01666 [chloroplast] + 0.00150243 prot_P56781 [chloroplast] + 0.0025454 prot_P56782 [chloroplast] + 0.00239724 prot_P56790 [chloroplast] + 0.00163125 prot_P60129 [chloroplast] + 0.00139477 prot_P61839 [chloroplast] + 0.00161446 prot_P62095 [chloroplast] + 0.00152104 prot_P62100 [chloroplast] + 0.00138054 prot_P62109 [chloroplast] + 0.00172321 prot_P62113 [chloroplast] => O2, oxygen [chloroplast] + 4 H+, proton [thylakoidLumen] + 2 Plastoquinol-9 [chloroplast]
   Genes: ATIshikawa_CG10200 and ATIshikawa_CG10250 and ATIshikawa_CG10640 and ATIshikawa_CG11170 and ATIshikawa_CG11340 and ATIshikawa_CG11470 and ATIshikawa_1G15610 and ATIshikawa_1G42930 and ATIshikawa_1G60460 and ATIshikawa_1G71010 and ATIshikawa_2G14360 and ATIshikawa_2G29790 and ATIshikawa_3G30240 and ATIshikawa_4G14180 and ATIshikawa_5G64990 and AtCg00070 and AtCg00080 and AtCg00220 and AtCg00300 and AtCg00550 and AtCg00560 and AtCg00570 and AtCg00690 and AtCg00700

646. photosystem II (PSII_h_EXP_174), EC 1.10.3.9
   2 H2O, water [chloroplast] + 4 H+, proton [chloroplast] + 4 Photon [chloroplast] + 2 Plastoquinone-9 [chloroplast] + 0.00586738 prot_G00210 [chloroplast] + 0.00847227 prot_G00221 [chloroplast] + 0.0043989 prot_G00256 [chloroplast] + 0.00851752 prot_G00338 [chloroplast] + 0.00354605 prot_G00504 [chloroplast] + 0.00411388 prot_G00621 [chloroplast] + 0.00334461 prot_G00713 [chloroplast] + 0.00747528 prot_G01071 [chloroplast] + 0.0106338 prot_G01526 [chloroplast] + 0.0170967 prot_G01548 [chloroplast] + 0.0263364 prot_G01553 [chloroplast] + 0.0118793 prot_G01573 [chloroplast] + 0.0033811 prot_G01624 [chloroplast] + 0.00330264 prot_G01630 [chloroplast] + 0.0112498 prot_G01666 [chloroplast] + 0.00150243 prot_P56781 [chloroplast] + 0.0025454 prot_P56782 [chloroplast] + 0.00239724 prot_P56790 [chloroplast] + 0.00163125 prot_P60129 [chloroplast] + 0.00139477 prot_P61839 [chloroplast] + 0.00161446 prot_P62095 [chloroplast] + 0.00152104 prot_P62100 [chloroplast] + 0.00138054 prot_P62109 [chloroplast] + 0.00172321 prot_P62113 [chloroplast] => O2, oxygen [chloroplast] + 4 H+, proton [thylakoidLumen] + 2 Plastoquinol-9 [chloroplast]
   Genes: ATIshikawa_CG10200 and ATIshikawa_CG10250 and ATIshikawa_CG10790 and ATIshikawa_CG11170 and ATIshikawa_CG11190 and ATIshikawa_CG11460 and ATIshikawa_1G15610 and ATIshikawa_1G42930 and ATIshikawa_1G60460 and ATIshikawa_1G71010 and ATIshikawa_2G14360 and ATIshikawa_2G29790 and ATIshikawa_3G30240 and ATIshikawa_4G14180 and ATIshikawa_5G64990 and AtCg00070 and AtCg00080 and AtCg00220 and AtCg00300 and AtCg00550 and AtCg00560 and AtCg00570 and AtCg00690 and AtCg00700

647. photosystem II (PSII_h_EXP_175), EC 1.10.3.9
   2 H2O, water [chloroplast] + 4 H+, proton [chloroplast] + 4 Photon [chloroplast] + 2 Plastoquinone-9 [chloroplast] + 0.00586738 prot_G00210 [chloroplast] + 0.00847227 prot_G00221 [chloroplast] + 0.0043989 prot_G00256 [chloroplast] + 0.00851752 prot_G00338 [chloroplast] + 0.00354605 prot_G00504 [chloroplast] + 0.00411388 prot_G00621 [chloroplast] + 0.00334461 prot_G00713 [chloroplast] + 0.00747528 prot_G01071 [chloroplast] + 0.0106338 prot_G01526 [chloroplast] + 0.0263364 prot_G01553 [chloroplast] + 0.0033811 prot_G01571 [chloroplast] + 0.0118793 prot_G01573 [chloroplast] + 0.00330264 prot_G01630 [chloroplast] + 0.0112498 prot_G01666 [chloroplast] + 0.0170967 prot_G01700 [chloroplast] + 0.00150243 prot_P56781 [chloroplast] + 0.0025454 prot_P56782 [chloroplast] + 0.00239724 prot_P56790 [chloroplast] + 0.00163125 prot_P60129 [chloroplast] + 0.00139477 prot_P61839 [chloroplast] + 0.00161446 prot_P62095 [chloroplast] + 0.00152104 prot_P62100 [chloroplast] + 0.00138054 prot_P62109 [chloroplast] + 0.00172321 prot_P62113 [chloroplast] => O2, oxygen [chloroplast] + 4 H+, proton [thylakoidLumen] + 2 Plastoquinol-9 [chloroplast]
   Genes: ATIshikawa_CG10200 and ATIshikawa_CG10250 and ATIshikawa_CG10790 and ATIshikawa_CG11170 and ATIshikawa_CG11180 and ATIshikawa_CG11470 and ATIshikawa_1G15610 and ATIshikawa_1G42930 and ATIshikawa_1G60460 and ATIshikawa_1G71010 and ATIshikawa_2G14360 and ATIshikawa_2G29790 and ATIshikawa_3G30240 and ATIshikawa_4G14180 and ATIshikawa_5G64990 and AtCg00070 and AtCg00080 and AtCg00220 and AtCg00300 and AtCg00550 and AtCg00560 and AtCg00570 and AtCg00690 and AtCg00700

648. photosystem II (PSII_h_EXP_176), EC 1.10.3.9
   2 H2O, water [chloroplast] + 4 H+, proton [chloroplast] + 4 Photon [chloroplast] + 2 Plastoquinone-9 [chloroplast] + 0.00586738 prot_G00210 [chloroplast] + 0.00847227 prot_G00221 [chloroplast] + 0.0043989 prot_G00256 [chloroplast] + 0.00851752 prot_G00338 [chloroplast] + 0.00354605 prot_G00504 [chloroplast] + 0.00411388 prot_G00621 [chloroplast] + 0.00334461 prot_G00713 [chloroplast] + 0.00747528 prot_G01071 [chloroplast] + 0.0106338 prot_G01526 [chloroplast] + 0.0170967 prot_G01548 [chloroplast] + 0.0033811 prot_G01571 [chloroplast] + 0.0118793 prot_G01573 [chloroplast] + 0.00330264 prot_G01630 [chloroplast] + 0.0112498 prot_G01666 [chloroplast] + 0.0254697 prot_G01707 [chloroplast] + 0.00150243 prot_P56781 [chloroplast] + 0.0025454 prot_P56782 [chloroplast] + 0.00239724 prot_P56790 [chloroplast] + 0.00163125 prot_P60129 [chloroplast] + 0.00139477 prot_P61839 [chloroplast] + 0.00161446 prot_P62095 [chloroplast] + 0.00152104 prot_P62100 [chloroplast] + 0.00138054 prot_P62109 [chloroplast] + 0.00172321 prot_P62113 [chloroplast] => O2, oxygen [chloroplast] + 4 H+, proton [thylakoidLumen] + 2 Plastoquinol-9 [chloroplast]
   Genes: ATIshikawa_CG10200 and ATIshikawa_CG10250 and ATIshikawa_CG10510 and ATIshikawa_CG11170 and ATIshikawa_CG11460 and ATIshikawa_CG11470 and ATIshikawa_1G15610 and ATIshikawa_1G42930 and ATIshikawa_1G60460 and ATIshikawa_1G71010 and ATIshikawa_2G14360 and ATIshikawa_2G29790 and ATIshikawa_3G30240 and ATIshikawa_4G14180 and ATIshikawa_5G64990 and AtCg00070 and AtCg00080 and AtCg00220 and AtCg00300 and AtCg00550 and AtCg00560 and AtCg00570 and AtCg00690 and AtCg00700

649. photosystem II (PSII_h_EXP_177), EC 1.10.3.9
   2 H2O, water [chloroplast] + 4 H+, proton [chloroplast] + 4 Photon [chloroplast] + 2 Plastoquinone-9 [chloroplast] + 0.00586738 prot_G00210 [chloroplast] + 0.00847227 prot_G00221 [chloroplast] + 0.0043989 prot_G00256 [chloroplast] + 0.00851752 prot_G00338 [chloroplast] + 0.00354605 prot_G00504 [chloroplast] + 0.00411388 prot_G00621 [chloroplast] + 0.00334461 prot_G00713 [chloroplast] + 0.00747528 prot_G01071 [chloroplast] + 0.0106338 prot_G01526 [chloroplast] + 0.0170967 prot_G01548 [chloroplast] + 0.0033811 prot_G01571 [chloroplast] + 0.0118793 prot_G01573 [chloroplast] + 0.00330264 prot_G01630 [chloroplast] + 0.0254391 prot_G01638 [chloroplast] + 0.0112498 prot_G01666 [chloroplast] + 0.00150243 prot_P56781 [chloroplast] + 0.0025454 prot_P56782 [chloroplast] + 0.00239724 prot_P56790 [chloroplast] + 0.00163125 prot_P60129 [chloroplast] + 0.00139477 prot_P61839 [chloroplast] + 0.00161446 prot_P62095 [chloroplast] + 0.00152104 prot_P62100 [chloroplast] + 0.00138054 prot_P62109 [chloroplast] + 0.00172321 prot_P62113 [chloroplast] => O2, oxygen [chloroplast] + 4 H+, proton [thylakoidLumen] + 2 Plastoquinol-9 [chloroplast]
   Genes: ATIshikawa_CG10200 and ATIshikawa_CG10250 and ATIshikawa_CG10440 and ATIshikawa_CG11170 and ATIshikawa_CG11460 and ATIshikawa_CG11470 and ATIshikawa_1G15610 and ATIshikawa_1G42930 and ATIshikawa_1G60460 and ATIshikawa_1G71010 and ATIshikawa_2G14360 and ATIshikawa_2G29790 and ATIshikawa_3G30240 and ATIshikawa_4G14180 and ATIshikawa_5G64990 and AtCg00070 and AtCg00080 and AtCg00220 and AtCg00300 and AtCg00550 and AtCg00560 and AtCg00570 and AtCg00690 and AtCg00700

650. photosystem II (PSII_h_EXP_178), EC 1.10.3.9
   2 H2O, water [chloroplast] + 4 H+, proton [chloroplast] + 4 Photon [chloroplast] + 2 Plastoquinone-9 [chloroplast] + 0.00586738 prot_G00210 [chloroplast] + 0.00847227 prot_G00221 [chloroplast] + 0.0043989 prot_G00256 [chloroplast] + 0.00851752 prot_G00338 [chloroplast] + 0.00354605 prot_G00504 [chloroplast] + 0.00411388 prot_G00621 [chloroplast] + 0.00334461 prot_G00713 [chloroplast] + 0.00747528 prot_G01071 [chloroplast] + 0.0106338 prot_G01526 [chloroplast] + 0.0263364 prot_G01553 [chloroplast] + 0.00330264 prot_G01630 [chloroplast] + 0.0170967 prot_G01661 [chloroplast] + 0.0112498 prot_G01666 [chloroplast] + 0.0118793 prot_G01703 [chloroplast] + 0.0033811 prot_G01706 [chloroplast] + 0.00150243 prot_P56781 [chloroplast] + 0.0025454 prot_P56782 [chloroplast] + 0.00239724 prot_P56790 [chloroplast] + 0.00163125 prot_P60129 [chloroplast] + 0.00139477 prot_P61839 [chloroplast] + 0.00161446 prot_P62095 [chloroplast] + 0.00152104 prot_P62100 [chloroplast] + 0.00138054 prot_P62109 [chloroplast] + 0.00172321 prot_P62113 [chloroplast] => O2, oxygen [chloroplast] + 4 H+, proton [thylakoidLumen] + 2 Plastoquinol-9 [chloroplast]
   Genes: ATIshikawa_CG10140 and ATIshikawa_CG10200 and ATIshikawa_CG10790 and ATIshikawa_CG11170 and ATIshikawa_CG11340 and ATIshikawa_CG11350 and ATIshikawa_1G15610 and ATIshikawa_1G42930 and ATIshikawa_1G60460 and ATIshikawa_1G71010 and ATIshikawa_2G14360 and ATIshikawa_2G29790 and ATIshikawa_3G30240 and ATIshikawa_4G14180 and ATIshikawa_5G64990 and AtCg00070 and AtCg00080 and AtCg00220 and AtCg00300 and AtCg00550 and AtCg00560 and AtCg00570 and AtCg00690 and AtCg00700

651. photosystem II (PSII_h_EXP_179), EC 1.10.3.9
   2 H2O, water [chloroplast] + 4 H+, proton [chloroplast] + 4 Photon [chloroplast] + 2 Plastoquinone-9 [chloroplast] + 0.00586738 prot_G00210 [chloroplast] + 0.00847227 prot_G00221 [chloroplast] + 0.0043989 prot_G00256 [chloroplast] + 0.00851752 prot_G00338 [chloroplast] + 0.00354605 prot_G00504 [chloroplast] + 0.00411388 prot_G00621 [chloroplast] + 0.00334461 prot_G00713 [chloroplast] + 0.00747528 prot_G01071 [chloroplast] + 0.0106338 prot_G01526 [chloroplast] + 0.0170967 prot_G01548 [chloroplast] + 0.0263364 prot_G01553 [chloroplast] + 0.0118793 prot_G01577 [chloroplast] + 0.00330264 prot_G01630 [chloroplast] + 0.0112498 prot_G01666 [chloroplast] + 0.0033811 prot_G01706 [chloroplast] + 0.00150243 prot_P56781 [chloroplast] + 0.0025454 prot_P56782 [chloroplast] + 0.00239724 prot_P56790 [chloroplast] + 0.00163125 prot_P60129 [chloroplast] + 0.00139477 prot_P61839 [chloroplast] + 0.00161446 prot_P62095 [chloroplast] + 0.00152104 prot_P62100 [chloroplast] + 0.00138054 prot_P62109 [chloroplast] + 0.00172321 prot_P62113 [chloroplast] => O2, oxygen [chloroplast] + 4 H+, proton [thylakoidLumen] + 2 Plastoquinol-9 [chloroplast]
   Genes: ATIshikawa_CG10010 and ATIshikawa_CG10200 and ATIshikawa_CG10790 and ATIshikawa_CG11170 and ATIshikawa_CG11350 and ATIshikawa_CG11460 and ATIshikawa_1G15610 and ATIshikawa_1G42930 and ATIshikawa_1G60460 and ATIshikawa_1G71010 and ATIshikawa_2G14360 and ATIshikawa_2G29790 and ATIshikawa_3G30240 and ATIshikawa_4G14180 and ATIshikawa_5G64990 and AtCg00070 and AtCg00080 and AtCg00220 and AtCg00300 and AtCg00550 and AtCg00560 and AtCg00570 and AtCg00690 and AtCg00700

652. photosystem II (PSII_h_EXP_18), EC 1.10.3.9
   2 H2O, water [chloroplast] + 4 H+, proton [chloroplast] + 4 Photon [chloroplast] + 2 Plastoquinone-9 [chloroplast] + 0.00586738 prot_G00210 [chloroplast] + 0.00847227 prot_G00221 [chloroplast] + 0.0043989 prot_G00256 [chloroplast] + 0.00851752 prot_G00338 [chloroplast] + 0.00354605 prot_G00504 [chloroplast] + 0.00411388 prot_G00621 [chloroplast] + 0.00334461 prot_G00713 [chloroplast] + 0.00721216 prot_G01132 [chloroplast] + 0.0106338 prot_G01526 [chloroplast] + 0.0263364 prot_G01553 [chloroplast] + 0.0033811 prot_G01571 [chloroplast] + 0.0118793 prot_G01577 [chloroplast] + 0.00330264 prot_G01630 [chloroplast] + 0.0170967 prot_G01661 [chloroplast] + 0.0112498 prot_G01666 [chloroplast] + 0.00150243 prot_P56781 [chloroplast] + 0.0025454 prot_P56782 [chloroplast] + 0.00239724 prot_P56790 [chloroplast] + 0.00163125 prot_P60129 [chloroplast] + 0.00139477 prot_P61839 [chloroplast] + 0.00161446 prot_P62095 [chloroplast] + 0.00152104 prot_P62100 [chloroplast] + 0.00138054 prot_P62109 [chloroplast] + 0.00172321 prot_P62113 [chloroplast] => O2, oxygen [chloroplast] + 4 H+, proton [thylakoidLumen] + 2 Plastoquinol-9 [chloroplast]
   Genes: ATIshikawa_CG10010 and ATIshikawa_CG10200 and ATIshikawa_CG10790 and ATIshikawa_CG11170 and ATIshikawa_CG11340 and ATIshikawa_CG11470 and ATIshikawa_1G15610 and ATIshikawa_1G42930 and ATIshikawa_1G60460 and ATIshikawa_1G71010 and ATIshikawa_2G14360 and ATIshikawa_2G29790 and ATIshikawa_3G30240 and ATIshikawa_4G28850 and ATIshikawa_5G64990 and AtCg00070 and AtCg00080 and AtCg00220 and AtCg00300 and AtCg00550 and AtCg00560 and AtCg00570 and AtCg00690 and AtCg00700

653. photosystem II (PSII_h_EXP_180), EC 1.10.3.9
   2 H2O, water [chloroplast] + 4 H+, proton [chloroplast] + 4 Photon [chloroplast] + 2 Plastoquinone-9 [chloroplast] + 0.00586738 prot_G00210 [chloroplast] + 0.00847227 prot_G00221 [chloroplast] + 0.0043989 prot_G00256 [chloroplast] + 0.00851752 prot_G00338 [chloroplast] + 0.00354605 prot_G00504 [chloroplast] + 0.00411388 prot_G00621 [chloroplast] + 0.00334461 prot_G00713 [chloroplast] + 0.00747528 prot_G01071 [chloroplast] + 0.0106338 prot_G01526 [chloroplast] + 0.0263364 prot_G01553 [chloroplast] + 0.0033811 prot_G01571 [chloroplast] + 0.0118793 prot_G01577 [chloroplast] + 0.00330264 prot_G01630 [chloroplast] + 0.0170967 prot_G01661 [chloroplast] + 0.0112498 prot_G01666 [chloroplast] + 0.00150243 prot_P56781 [chloroplast] + 0.0025454 prot_P56782 [chloroplast] + 0.00239724 prot_P56790 [chloroplast] + 0.00163125 prot_P60129 [chloroplast] + 0.00139477 prot_P61839 [chloroplast] + 0.00161446 prot_P62095 [chloroplast] + 0.00152104 prot_P62100 [chloroplast] + 0.00138054 prot_P62109 [chloroplast] + 0.00172321 prot_P62113 [chloroplast] => O2, oxygen [chloroplast] + 4 H+, proton [thylakoidLumen] + 2 Plastoquinol-9 [chloroplast]
   Genes: ATIshikawa_CG10010 and ATIshikawa_CG10200 and ATIshikawa_CG10790 and ATIshikawa_CG11170 and ATIshikawa_CG11340 and ATIshikawa_CG11470 and ATIshikawa_1G15610 and ATIshikawa_1G42930 and ATIshikawa_1G60460 and ATIshikawa_1G71010 and ATIshikawa_2G14360 and ATIshikawa_2G29790 and ATIshikawa_3G30240 and ATIshikawa_4G14180 and ATIshikawa_5G64990 and AtCg00070 and AtCg00080 and AtCg00220 and AtCg00300 and AtCg00550 and AtCg00560 and AtCg00570 and AtCg00690 and AtCg00700

654. photosystem II (PSII_h_EXP_181), EC 1.10.3.9
   2 H2O, water [chloroplast] + 4 H+, proton [chloroplast] + 4 Photon [chloroplast] + 2 Plastoquinone-9 [chloroplast] + 0.00586738 prot_G00210 [chloroplast] + 0.00847227 prot_G00221 [chloroplast] + 0.0043989 prot_G00256 [chloroplast] + 0.00851752 prot_G00338 [chloroplast] + 0.00354605 prot_G00504 [chloroplast] + 0.00411388 prot_G00621 [chloroplast] + 0.00334461 prot_G00713 [chloroplast] + 0.00747528 prot_G01071 [chloroplast] + 0.0106338 prot_G01526 [chloroplast] + 0.0170967 prot_G01548 [chloroplast] + 0.00330264 prot_G01630 [chloroplast] + 0.0254697 prot_G01643 [chloroplast] + 0.0112498 prot_G01666 [chloroplast] + 0.0118793 prot_G01703 [chloroplast] + 0.0033811 prot_G01706 [chloroplast] + 0.00150243 prot_P56781 [chloroplast] + 0.0025454 prot_P56782 [chloroplast] + 0.00239724 prot_P56790 [chloroplast] + 0.00163125 prot_P60129 [chloroplast] + 0.00139477 prot_P61839 [chloroplast] + 0.00161446 prot_P62095 [chloroplast] + 0.00152104 prot_P62100 [chloroplast] + 0.00138054 prot_P62109 [chloroplast] + 0.00172321 prot_P62113 [chloroplast] => O2, oxygen [chloroplast] + 4 H+, proton [thylakoidLumen] + 2 Plastoquinol-9 [chloroplast]
   Genes: ATIshikawa_CG10140 and ATIshikawa_CG10200 and ATIshikawa_CG10640 and ATIshikawa_CG11170 and ATIshikawa_CG11350 and ATIshikawa_CG11460 and ATIshikawa_1G15610 and ATIshikawa_1G42930 and ATIshikawa_1G60460 and ATIshikawa_1G71010 and ATIshikawa_2G14360 and ATIshikawa_2G29790 and ATIshikawa_3G30240 and ATIshikawa_4G14180 and ATIshikawa_5G64990 and AtCg00070 and AtCg00080 and AtCg00220 and AtCg00300 and AtCg00550 and AtCg00560 and AtCg00570 and AtCg00690 and AtCg00700

655. photosystem II (PSII_h_EXP_182), EC 1.10.3.9
   2 H2O, water [chloroplast] + 4 H+, proton [chloroplast] + 4 Photon [chloroplast] + 2 Plastoquinone-9 [chloroplast] + 0.00586738 prot_G00210 [chloroplast] + 0.00847227 prot_G00221 [chloroplast] + 0.0043989 prot_G00256 [chloroplast] + 0.00851752 prot_G00338 [chloroplast] + 0.00354605 prot_G00504 [chloroplast] + 0.00411388 prot_G00621 [chloroplast] + 0.00334461 prot_G00713 [chloroplast] + 0.00747528 prot_G01071 [chloroplast] + 0.0106338 prot_G01526 [chloroplast] + 0.0033811 prot_G01571 [chloroplast] + 0.00330264 prot_G01630 [chloroplast] + 0.0254697 prot_G01643 [chloroplast] + 0.0170967 prot_G01661 [chloroplast] + 0.0112498 prot_G01666 [chloroplast] + 0.0118793 prot_G01703 [chloroplast] + 0.00150243 prot_P56781 [chloroplast] + 0.0025454 prot_P56782 [chloroplast] + 0.00239724 prot_P56790 [chloroplast] + 0.00163125 prot_P60129 [chloroplast] + 0.00139477 prot_P61839 [chloroplast] + 0.00161446 prot_P62095 [chloroplast] + 0.00152104 prot_P62100 [chloroplast] + 0.00138054 prot_P62109 [chloroplast] + 0.00172321 prot_P62113 [chloroplast] => O2, oxygen [chloroplast] + 4 H+, proton [thylakoidLumen] + 2 Plastoquinol-9 [chloroplast]
   Genes: ATIshikawa_CG10140 and ATIshikawa_CG10200 and ATIshikawa_CG10640 and ATIshikawa_CG11170 and ATIshikawa_CG11340 and ATIshikawa_CG11470 and ATIshikawa_1G15610 and ATIshikawa_1G42930 and ATIshikawa_1G60460 and ATIshikawa_1G71010 and ATIshikawa_2G14360 and ATIshikawa_2G29790 and ATIshikawa_3G30240 and ATIshikawa_4G14180 and ATIshikawa_5G64990 and AtCg00070 and AtCg00080 and AtCg00220 and AtCg00300 and AtCg00550 and AtCg00560 and AtCg00570 and AtCg00690 and AtCg00700

656. photosystem II (PSII_h_EXP_183), EC 1.10.3.9
   2 H2O, water [chloroplast] + 4 H+, proton [chloroplast] + 4 Photon [chloroplast] + 2 Plastoquinone-9 [chloroplast] + 0.00586738 prot_G00210 [chloroplast] + 0.00847227 prot_G00221 [chloroplast] + 0.0043989 prot_G00256 [chloroplast] + 0.00851752 prot_G00338 [chloroplast] + 0.00354605 prot_G00504 [chloroplast] + 0.00411388 prot_G00621 [chloroplast] + 0.00334461 prot_G00713 [chloroplast] + 0.00747528 prot_G01071 [chloroplast] + 0.0106338 prot_G01526 [chloroplast] + 0.0118793 prot_G01573 [chloroplast] + 0.00330264 prot_G01630 [chloroplast] + 0.0254697 prot_G01643 [chloroplast] + 0.0170967 prot_G01661 [chloroplast] + 0.0112498 prot_G01666 [chloroplast] + 0.0033811 prot_G01706 [chloroplast] + 0.00150243 prot_P56781 [chloroplast] + 0.0025454 prot_P56782 [chloroplast] + 0.00239724 prot_P56790 [chloroplast] + 0.00163125 prot_P60129 [chloroplast] + 0.00139477 prot_P61839 [chloroplast] + 0.00161446 prot_P62095 [chloroplast] + 0.00152104 prot_P62100 [chloroplast] + 0.00138054 prot_P62109 [chloroplast] + 0.00172321 prot_P62113 [chloroplast] => O2, oxygen [chloroplast] + 4 H+, proton [thylakoidLumen] + 2 Plastoquinol-9 [chloroplast]
   Genes: ATIshikawa_CG10200 and ATIshikawa_CG10250 and ATIshikawa_CG10640 and ATIshikawa_CG11170 and ATIshikawa_CG11340 and ATIshikawa_CG11350 and ATIshikawa_1G15610 and ATIshikawa_1G42930 and ATIshikawa_1G60460 and ATIshikawa_1G71010 and ATIshikawa_2G14360 and ATIshikawa_2G29790 and ATIshikawa_3G30240 and ATIshikawa_4G14180 and ATIshikawa_5G64990 and AtCg00070 and AtCg00080 and AtCg00220 and AtCg00300 and AtCg00550 and AtCg00560 and AtCg00570 and AtCg00690 and AtCg00700